PlantCoreMetabolism v1.3.0 (cropsinsilico/ODE_FBA_Photosynthesis2021): Calvin-Benson-Basshamcycle
Organism: an organism or community that the file does not name
18 reactions and 48 genes.

reaction | equation | compartment | EC | gene rule | PMID
F16ALDOLASE_RXN_p: F16ALDOLASE-RXN:Fructose-bisphosphate aldolase | FRUCTOSE-16-DIPHOSPHATE <=> DIHYDROXY-ACETONE-PHOSPHATE + Glyceraldehyde3-phosphate | plastid | 4.1.2.13 | Glyma.11G111100 or Glyma.04G008300 or Glyma.12G153000 or Glyma.12G037400 | -
TRIOSEPISOMERIZATION_RXN_p: TRIOSEPISOMERIZATION-RXN:Triosephosphate isomerase | Glyceraldehyde3-phosphate <=> DIHYDROXY-ACETONE-PHOSPHATE | plastid | 5.3.1.1 | Glyma.13G146200 or Glyma.03G185800 or Glyma.10G059500 or Glyma.19G186000 | -
SEDOBISALDOL_RXN_p: SEDOBISALDOL-RXN:NIL | DIHYDROXY-ACETONE-PHOSPHATE + ERYTHROSE-4P => D-SEDOHEPTULOSE-1-7-P2 | plastid | 4.1.2.- | - | -
SEDOHEPTULOSE_BISPHOSPHATASE_RXN_p: SEDOHEPTULOSE-BISPHOSPHATASE-RXN:Sedoheptulose-bisphosphatase | D-SEDOHEPTULOSE-1-7-P2 + H2O => D-SEDOHEPTULOSE-7-P + Pi | plastid | 3.1.3.37 | Glyma.11G227100 or Glyma.11G226900 | -
1TRANSKETO_RXN_p: 1TRANSKETO-RXN:Transketolase | Glyceraldehyde3-phosphate + D-SEDOHEPTULOSE-7-P <=> RIBOSE_5P + XYLULOSE-5-PHOSPHATE | plastid | 2.2.1.1 | Glyma.10G293500 or Glyma.20G243500 or Glyma.11G118700 | -
RIB5PISOM_RXN_p: RIB5PISOM-RXN:Ribose 5-phosphate epimerase | RIBOSE_5P <=> RIBULOSE-5P | plastid | 5.3.1.6 | Glyma.15G136200 or Glyma.08G214700 or Glyma.19G243800 | -
RIBULP3EPIM_RXN_p: RIBULP3EPIM-RXN:ribulose phosphate 3-epimerase | RIBULOSE-5P <=> XYLULOSE-5-PHOSPHATE | plastid | 5.1.3.1 | Glyma.05G025300 or Glyma.17G101700 | -
2TRANSKETO_RXN_p: 2TRANSKETO-RXN:Transketolase | ERYTHROSE-4P + XYLULOSE-5-PHOSPHATE <=> Glyceraldehyde3-phosphate + FRUCTOSE-6P | plastid | 2.2.1.1 | - | -
PHOSPHORIBULOKINASE_RXN_p: PHOSPHORIBULOKINASE-RXN:Phosphoribulokinase | 0.9 ATP + RIBULOSE-5P + 0.1 aATP => 0.9 H+ + 0.8 ADP + 0.2 aADP + D-RIBULOSE-15-P2 | plastid | 2.7.1.19 | Glyma.09G210900 or Glyma.01G010200 | -
RIBULOSE_BISPHOSPHATE_CARBOXYLASE_RXN_p: RIBULOSE-BISPHOSPHATE-CARBOXYLASE-RXN:Ribulose-bisphosphate carboxylase | CARBON-DIOXIDE + D-RIBULOSE-15-P2 + H2O => 2 3-Phosphoglycerate + 2 H+ | plastid | 4.1.1.39 | Glyma.13G046200 or Glyma.18G182300 or Glyma.14G089500 or Glyma.19G046600 or Glyma.19G046800 or Glyma.19G046900 or Glyma.18G296900 or Glyma.12G061600 or Glyma.13G097100 or Glyma.19G047000 or Glyma.18G182200 or Glyma.08G365300 | -
PHOSGLYPHOS_RXN_p: PHOSGLYPHOS-RXN:Phosphoglycerate kinase | 0.9 ATP + 0.1 H+ + 0.1 aATP + 3-Phosphoglycerate <=> 1,3-Bisphospho-D-glycerate + 0.8 ADP + 0.2 aADP | plastid | 2.7.2.3 | - | -
1.2.1.13_RXN_p: 1.2.1.13-RXN:Glyceraldehyde-3-phosphate dehydrogenase (NADP+) (phosphorylating) | 1,3-Bisphospho-D-glycerate + H+ + NADPH => NADP + Pi + Glyceraldehyde3-phosphate | plastid | 1.2.1.13 | Glyma.01G051800 or Glyma.04G015900 or Glyma.12G161000 or Glyma.16G150200 or Glyma.02G068800 | -
F16ALDOLASE_RXN_c: F16ALDOLASE-RXN:Fructose-bisphosphate aldolase | FRUCTOSE-16-DIPHOSPHATE <=> DIHYDROXY-ACETONE-PHOSPHATE + Glyceraldehyde3-phosphate | cytoplasm | 4.1.2.13 | Glyma.07G103000 | -
TRIOSEPISOMERIZATION_RXN_c: TRIOSEPISOMERIZATION-RXN:Triosephosphate isomerase | Glyceraldehyde3-phosphate <=> DIHYDROXY-ACETONE-PHOSPHATE | cytoplasm | 5.3.1.1 | - | -
RIBULP3EPIM_RXN_c: RIBULP3EPIM-RXN:ribulose phosphate 3-epimerase | RIBULOSE-5P <=> XYLULOSE-5-PHOSPHATE | cytoplasm | 5.1.3.1 | - | -
F16BDEPHOS_RXN_c: F16BDEPHOS-RXN:Fructose-bisphosphatase | H2O + FRUCTOSE-16-DIPHOSPHATE + 0.3 H+ => 0.7 Pi + 0.3 aPi + FRUCTOSE-6P | cytoplasm | 3.1.3.11 | Glyma.15G050100 or Glyma.08G182300 or Glyma.20G166400 or Glyma.10G225400 | -
F16BDEPHOS_RXN_p: F16BDEPHOS-RXN:Fructose-bisphosphatase | H2O + FRUCTOSE-16-DIPHOSPHATE => Pi + FRUCTOSE-6P | plastid | 3.1.3.11 | Glyma.07G182300 or Glyma.07G142700 or Glyma.18G193600 or Glyma.08G067500 | -
PHOSGLYPHOS_RXN_c: PHOSGLYPHOS-RXN:Phosphoglycerate kinase | 0.35 aATP + 0.15 H+ + 0.65 ATP + 3-Phosphoglycerate <=> 0.5 aADP + 0.5 ADP + 1,3-Bisphospho-D-glycerate | cytoplasm | 2.7.2.3 | Glyma.13G045400 or Glyma.19G049700 | -